mycolyl-arabinogalactan-peptidoglycan complex biosynthesis in Diaphorobacter nitroreducens
Subsystem of Diaphorobacter-nitroreducens (paromita98/RECONSTRUCTION-OF-GENOME-SCALE-METABOLIC-MODEL), a genome-scale metabolic model of Diaphorobacter nitroreducens. It holds 3 reactions and 1 gene.

- UDP-glucose <-> UDP-galactose in the cytosol. UDPglucose 4-epimerase (EC 5.1.3.2), encoded by NZ_CP016278_1_2403929_2402934. MetaNetX MNXR105057.
- UDP-N-acetylglucosamine <-> UDP-N-acetyl-D-galactosamine in the cytosol. UDP-N-acetyl-D-glucosamine 4-epimerase (EC 5.1.3.2), encoded by NZ_CP016278_1_2403929_2402934. KEGG R00418; MetaNetX MNXR105027.
- dTDPglucose <-> dTDP-galactose in the cytosol. dTDPglucose 4-epimerase (EC 5.1.3.2), encoded by NZ_CP016278_1_2403929_2402934. KEGG R02984; MetaNetX MNXR107867.